Clostridium_perfringens_ATCC_13124_SEED_model (Waschina/gapseqEval): Reactions with no subsystem (part 2 of 3)
Organism: Clostridium perfringens ATCC 13124
338 reactions and 210 genes.

reaction | equation | compartment | EC | gene rule | PMID
rxn05386_c0: 5-methyl-3-hydroxy-hexanoyl-ACP hydro-lyase | 5-methyl-3-hydroxy-hexanoyl-ACP -> 5-methyl-trans-hex-2-enoyl-ACP + H2O | cytosol_0 | 4.2.1.0 | unknown gene | -
rxn05387_c0: 5-methyl-trans-hex-2-enoyl-ACP:NADP+ oxidoreductase (A-specific) | 5-methyl-trans-hex-2-enoyl-ACP + NADPH + H+ -> NADP + 5-methyl-hexanoyl-ACP | cytosol_0 | 1.3.1.0 | unknown gene | -
rxn05388_c0: 5-methyl-hexanoyl-ACP:malonyl-[acyl-carrier-protein] C-acyltransferase (decarboxylating) | Malonyl-acyl-carrierprotein- + 5-methyl-hexanoyl-ACP -> CO2 + ACP + 7-methyl-3-oxo-octanoyl-ACP | cytosol_0 | 2.3.1.0 | fig|195103.10.peg.1280 and fig|195103.10.peg.1283 | -
rxn05389_c0: 7-methyl-3-oxo-octanoyl-ACP:NADP+ oxidoreductase | H+ + NADPH + 7-methyl-3-oxo-octanoyl-ACP -> 7-methyl-3-hydroxy-octanoyl-ACP + NADP | cytosol_0 | 1.1.1.0 | unknown gene | -
rxn05390_c0: 7-methyl-3-hydroxy-octanoyl-ACP hydro-lyase | 7-methyl-3-hydroxy-octanoyl-ACP -> 7-methyl-trans-oct-2-enoyl-ACP + H2O | cytosol_0 | 4.2.1.0 | unknown gene | -
rxn05391_c0: 7-methyl-trans-oct-2-enoyl-ACP:NADP+ oxidoreductase (A-specific) | NADPH + H+ + 7-methyl-trans-oct-2-enoyl-ACP -> 7-methyl-octanoyl-ACP + NADP | cytosol_0 | 1.3.1.0 | unknown gene | -
rxn05392_c0: 7-methyl-octanoyl-ACP:malonyl-[acyl-carrier-protein] C-acyltransferase (decarboxylating) | Malonyl-acyl-carrierprotein- + 7-methyl-octanoyl-ACP -> CO2 + ACP + 9-methyl-3-oxo-decanoyl-ACP | cytosol_0 | 2.3.1.0 | fig|195103.10.peg.1280 and fig|195103.10.peg.1283 | -
rxn05393_c0: 9-methyl-3-oxo-decanoyl-ACP:NADP+ oxidoreductase | NADPH + H+ + 9-methyl-3-oxo-decanoyl-ACP -> NADP + 9-methyl-3-hydroxy-decanoyl-ACP | cytosol_0 | 1.1.1.0 | unknown gene | -
rxn05394_c0: 9-methyl-3-hydroxy-decanoyl-ACP hydro-lyase | 9-methyl-3-hydroxy-decanoyl-ACP -> 9-methyl-trans-dec-2-enoyl-ACP + H2O | cytosol_0 | 4.2.1.0 | unknown gene | -
rxn05395_c0: 9-methyl-trans-dec-2-enoyl-ACP:NADP+ oxidoreductase (A-specific) | H+ + NADPH + 9-methyl-trans-dec-2-enoyl-ACP -> 9-methyl-decanoyl-ACP + NADP | cytosol_0 | 1.3.1.0 | unknown gene | -
rxn05396_c0: 9-methyl-decanoyl-ACP:malonyl-[acyl-carrier-protein] C-acyltransferase (decarboxylating) | Malonyl-acyl-carrierprotein- + 9-methyl-decanoyl-ACP -> CO2 + ACP + 11-methyl-3-oxo-dodecanoyl-ACP | cytosol_0 | 2.3.1.0 | fig|195103.10.peg.1283 and fig|195103.10.peg.1280 | -
rxn05397_c0: 11-methyl-3-oxo-dodecanoyl-ACP:NADP+ oxidoreductase | H+ + 11-methyl-3-oxo-dodecanoyl-ACP + NADPH -> 11-methyl-3-hydroxy-dodecanoyl-ACP + NADP | cytosol_0 | 1.1.1.0 | unknown gene | -
rxn05398_c0: 11-methyl-3-hydroxy-dodecanoyl-ACP hydro-lyase | 11-methyl-3-hydroxy-dodecanoyl-ACP -> 11-methyl-trans-dodec-2-enoyl-ACP + H2O | cytosol_0 | 4.2.1.0 | unknown gene | -
rxn05399_c0: 11-methyl-trans-dodec-2-enoyl-ACP:NADP+ oxidoreductase (A-specific) | NADPH + 11-methyl-trans-dodec-2-enoyl-ACP + H+ -> NADP + 11-methyl-dodecanoyl-ACP | cytosol_0 | 1.3.1.0 | unknown gene | -
rxn05400_c0: 11-methyl-dodecanoyl-ACP:malonyl-[acyl-carrier-protein] C-acyltransferase (decarboxylating) | Malonyl-acyl-carrierprotein- + 11-methyl-dodecanoyl-ACP -> CO2 + ACP + 13-methyl-3-oxo-tetra-decanoyl-ACP | cytosol_0 | 2.3.1.0 | fig|195103.10.peg.1280 and fig|195103.10.peg.1283 | -
rxn05401_c0: 13-methyl-3-oxo-tetra-decanoyl-ACP:NADP+ oxidoreductase | NADPH + 13-methyl-3-oxo-tetra-decanoyl-ACP + H+ -> NADP + 13-methyl-3-hydroxy-tetra-decanoyl-ACP | cytosol_0 | 1.1.1.0 | unknown gene | -
rxn05402_c0: 13-methyl-3-hydroxy-tetra-decanoyl-ACP hydro-lyase | 13-methyl-3-hydroxy-tetra-decanoyl-ACP -> H2O + 13-methyl-trans-tetra-dec-2-enoyl-ACP | cytosol_0 | 4.2.1.0 | unknown gene | -
rxn05403_c0: 13-methyl-trans-tetra-dec-2-enoyl-ACP:NADP+ oxidoreductase (A-specific) | 13-methyl-trans-tetra-dec-2-enoyl-ACP + NADPH + H+ -> NADP + 13-methyl-tetra-decanoyl-ACP | cytosol_0 | 1.3.1.0 | unknown gene | -
rxn05404_c0: 13-methyl-tetra-decanoyl-ACP:malonyl-[acyl-carrier-protein] C-acyltransferase (decarboxylating) | Malonyl-acyl-carrierprotein- + 13-methyl-tetra-decanoyl-ACP -> CO2 + ACP + 15-methyl-3-oxo-hexa-decanoyl-ACP | cytosol_0 | 2.3.1.0 | fig|195103.10.peg.1280 and fig|195103.10.peg.1283 | -
rxn05405_c0: 15-methyl-3-oxo-hexa-decanoyl-ACP:NADP+ oxidoreductase | NADPH + 15-methyl-3-oxo-hexa-decanoyl-ACP + H+ -> NADP + 15-methyl-3-hydroxy-hexa-decanoyl-ACP | cytosol_0 | 1.1.1.0 | unknown gene | -
rxn05406_c0: 15-methyl-3-hydroxy-hexa-decanoyl-ACP hydro-lyase | 15-methyl-3-hydroxy-hexa-decanoyl-ACP -> 15-methyl-trans-hexa-dec-2-enoyl-ACP + H2O | cytosol_0 | 4.2.1.0 | unknown gene | -
rxn05407_c0: 15-methyl-trans-hexa-dec-2-enoyl-ACP:NADP+ oxidoreductase (A-specific) | NADPH + 15-methyl-trans-hexa-dec-2-enoyl-ACP + H+ -> NADP + 15-methyl-hexa-decanoyl-ACP | cytosol_0 | 1.3.1.0 | unknown gene | -
rxn09149_c0: Phospholipase A2 (phosphatidate, n-C18:0) (periplasm) | 2 H+ + 1-octadecanoyl-sn-glycerol 3-phosphate + ocdca -> 1,2-dioctadecanoyl-sn-glycerol 3-phosphate + H2O | cytosol_0 | 3.1.1.4 | unknown gene | -
rxn08839_c0: Lysophospholipase L2 (2-acylglycerophosphoethanolamine, n-C14:0) | H2O + 2-Acyl-sn-glycero-3-phosphoethanolamine tetradecanoyl <-> H+ + Glycerophosphoethanolamine + Myristic acid | cytosol_0 | 3.1.1.5 | fig|195103.10.peg.2184 or fig|195103.10.peg.1146 | -
rxn08807_c0: Lysophospholipase L1 (2-acylglycerophosphoethanolamine, n-C16:1) (periplasm) | H2O + 1-Acyl-sn-glycero-3-phosphoethanolamine hexadec-9-enoyl <-> H+ + Glycerophosphoethanolamine + hexadecenoate | cytosol_0 | 3.1.1.5 | fig|195103.10.peg.2184 or fig|195103.10.peg.1146 | -
rxn08838_c0: Lysophospholipase L2 (2-acylglycerophosphoethanolamine, n-C12:0) | H2O + 2-Acyl-sn-glycero-3-phosphoethanolamine dodecanoyl <-> H+ + Glycerophosphoethanolamine + ddca | cytosol_0 | 3.1.1.5 | fig|195103.10.peg.2184 or fig|195103.10.peg.1146 | -
rxn08809_c0: Lysophospholipase L1 (2-acylglycerophosphoethanolamine, n-C18:1) (periplasm) | H2O + L-2-Lysophosphatidylethanolamine <-> H+ + Glycerophosphoethanolamine + octadecenoate | cytosol_0 | 3.1.1.5 | fig|195103.10.peg.2184 or fig|195103.10.peg.1146 | -
rxn08841_c0: Lysophospholipase L2 (2-acylglycerophosphoethanolamine, n-C16:0) | H2O + 2-Acyl-sn-glycero-3-phosphoethanolamine (n-C16:0) <-> H+ + Palmitate + Glycerophosphoethanolamine | cytosol_0 | 3.1.1.5 | fig|195103.10.peg.2184 or fig|195103.10.peg.1146 | -
rxn08813_c0: Lysophospholipase L1 (2-acylglycerophosphoglycerol, n-C16:0) (periplasm) | H2O + 1-Acyl-sn-glycero-3-phosphoglycerol hexadecanoyl <-> H+ + Palmitate + Glycerophosphoglycerol | cytosol_0 | 3.1.1.5 | fig|195103.10.peg.2184 or fig|195103.10.peg.1146 | -
rxn08848_c0: Lysophospholipase L2 (2-acylglycerophosphoglycerol, n-C16:0) | H2O + 2-Acyl-sn-glycero-3-phosphoglycerol hexadecanoyl <-> H+ + Palmitate + Glycerophosphoglycerol | cytosol_0 | 3.1.1.5 | fig|195103.10.peg.2184 or fig|195103.10.peg.1146 | -
rxn08806_c0: Lysophospholipase L1 (2-acylglycerophosphoethanolamine, n-C16:0) (periplasm) | H2O + 1-Acyl-sn-glycero-3-phosphoethanolamine hexadecanoyl <-> H+ + Palmitate + Glycerophosphoethanolamine | cytosol_0 | 3.1.1.5 | fig|195103.10.peg.2184 or fig|195103.10.peg.1146 | -
rxn08844_c0: Lysophospholipase L2 (2-acylglycerophosphoethanolamine, n-C18:1) | H2O + 2-Acyl-sn-glycero-3-phosphoethanolamine octadec-11-enoyl <-> H+ + Glycerophosphoethanolamine + octadecenoate | cytosol_0 | 3.1.1.5 | fig|195103.10.peg.2184 or fig|195103.10.peg.1146 | -
rxn08843_c0: Lysophospholipase L2 (2-acylglycerophosphoethanolamine, n-C18:0) | H2O + 2-Acyl-sn-glycero-3-phosphoethanolamine (n-C18:0) <-> H+ + Glycerophosphoethanolamine + ocdca | cytosol_0 | 3.1.1.5 | fig|195103.10.peg.2184 or fig|195103.10.peg.1146 | -
rxn08804_c0: Lysophospholipase L1 (2-acylglycerophosphoethanolamine, n-C14:0) (periplasm) | H2O + 1-Acyl-sn-glycero-3-phosphoethanolamine tetradecanoyl <-> H+ + Glycerophosphoethanolamine + Myristic acid | cytosol_0 | 3.1.1.5 | fig|195103.10.peg.2184 or fig|195103.10.peg.1146 | -
rxn08803_c0: Lysophospholipase L1 (2-acylglycerophosphoethanolamine, n-C12:0) (periplasm) | H2O + 1-Acyl-sn-glycero-3-phosphoethanolamine dodecanoyl <-> H+ + Glycerophosphoethanolamine + ddca | cytosol_0 | 3.1.1.5 | fig|195103.10.peg.2184 or fig|195103.10.peg.1146 | -
rxn08805_c0: Lysophospholipase L1 (2-acylglycerophosphoethanolamine, n-C14:1) (periplasm) | H2O + 1-Acyl-sn-glycero-3-phosphoethanolamine tetradec-7-enoyl <-> H+ + Glycerophosphoethanolamine + tetradecenoate | cytosol_0 | 3.1.1.5 | fig|195103.10.peg.2184 or fig|195103.10.peg.1146 | -
rxn08842_c0: Lysophospholipase L2 (2-acylglycerophosphoethanolamine, n-C16:1) | H2O + 2-Acyl-sn-glycero-3-phosphoethanolamine hexadec-9-enoyl <-> H+ + Glycerophosphoethanolamine + hexadecenoate | cytosol_0 | 3.1.1.5 | fig|195103.10.peg.2184 or fig|195103.10.peg.1146 | -
rxn08814_c0: Lysophospholipase L1 (2-acylglycerophosphoglycerol, n-C16:1) (periplasm) | H2O + 1-Acyl-sn-glycero-3-phosphoglycerol hexadec-9-enoyl <-> H+ + Glycerophosphoglycerol + hexadecenoate | cytosol_0 | 3.1.1.5 | fig|195103.10.peg.2184 or fig|195103.10.peg.1146 | -
rxn08845_c0: Lysophospholipase L2 (2-acylglycerophosphoglycerol, n-C12:0) | H2O + 2-Acyl-sn-glycero-3-phosphoglycerol dodecanoyl <-> H+ + ddca + Glycerophosphoglycerol | cytosol_0 | 3.1.1.5 | fig|195103.10.peg.2184 or fig|195103.10.peg.1146 | -
rxn08810_c0: Lysophospholipase L1 (2-acylglycerophosphoglycerol, n-C12:0) (periplasm) | H2O + 1-Acyl-sn-glycero-3-phosphoglycerol dodecanoyl <-> H+ + ddca + Glycerophosphoglycerol | cytosol_0 | 3.1.1.5 | fig|195103.10.peg.2184 or fig|195103.10.peg.1146 | -
rxn08815_c0: Lysophospholipase L1 (2-acylglycerophosphoglycerol, n-C18:0) (periplasm) | H2O + 1-Acyl-sn-glycero-3-phosphoglycerol octadecanoyl <-> H+ + ocdca + Glycerophosphoglycerol | cytosol_0 | 3.1.1.5 | fig|195103.10.peg.2184 or fig|195103.10.peg.1146 | -
rxn08850_c0: Lysophospholipase L2 (2-acylglycerophosphoglycerol, n-C18:0) | H2O + 2-Acyl-sn-glycero-3-phosphoglycerol octadecanoyl <-> H+ + ocdca + Glycerophosphoglycerol | cytosol_0 | 3.1.1.5 | fig|195103.10.peg.2184 or fig|195103.10.peg.1146 | -
rxn09163_c0: Phospholipase A2 (phosphatidylglycerol, n-C18:0) (periplasm) | H+ + ocdca + 1-Acyl-sn-glycero-3-phosphoglycerol octadecanoyl -> Phosphatidylglycerol dioctadecanoyl + H2O | cytosol_0 | 3.1.1.4 | unknown gene | -
rxn10336_c0: stearoyl-cardiolipin synthase | 2 Phosphatidylglycerol dioctadecanoyl -> Glycerol + Stearoylcardiolipin (B. subtilis) | cytosol_0 | - | unknown gene | -
rxn08812_c0: Lysophospholipase L1 (2-acylglycerophosphoglycerol, n-C14:1) (periplasm) | H2O + 1-Acyl-sn-glycero-3-phosphoglycerol tetradec-7-enoyl <-> H+ + Glycerophosphoglycerol + tetradecenoate | cytosol_0 | 3.1.1.5 | fig|195103.10.peg.2184 or fig|195103.10.peg.1146 | -
rxn08846_c0: Lysophospholipase L2 (2-acylglycerophosphoglycerol, n-C14:0) | H2O + 2-Acyl-sn-glycero-3-phosphoglycerol tetradecanoyl <-> H+ + Glycerophosphoglycerol + Myristic acid | cytosol_0 | 3.1.1.5 | fig|195103.10.peg.2184 or fig|195103.10.peg.1146 | -
rxn08851_c0: Lysophospholipase L2 (2-acylglycerophosphoglycerol, n-C18:1) | H2O + 2-Acyl-sn-glycero-3-phosphoglycerol octadec-11-enoyl <-> H+ + Glycerophosphoglycerol + octadecenoate | cytosol_0 | 3.1.1.5 | fig|195103.10.peg.2184 or fig|195103.10.peg.1146 | -
rxn08811_c0: Lysophospholipase L1 (2-acylglycerophosphoglycerol, n-C14:0) (periplasm) | H2O + 1-Acyl-sn-glycero-3-phosphoglycerol tetradecanoyl <-> H+ + Glycerophosphoglycerol + Myristic acid | cytosol_0 | 3.1.1.5 | fig|195103.10.peg.2184 or fig|195103.10.peg.1146 | -
rxn08816_c0: Lysophospholipase L1 (2-acylglycerophosphoglycerol, n-C18:1) (periplasm) | H2O + 1-Acyl-sn-glycero-3-phosphoglycerol octadec-11-enoyl <-> H+ + Glycerophosphoglycerol + octadecenoate | cytosol_0 | 3.1.1.5 | fig|195103.10.peg.2184 or fig|195103.10.peg.1146 | -
rxn08849_c0: Lysophospholipase L2 (2-acylglycerophosphoglycerol, n-C16:1) | H2O + 2-Acyl-sn-glycero-3-phosphoglycerol hexadec-9-enoyl <-> H+ + Glycerophosphoglycerol + hexadecenoate | cytosol_0 | 3.1.1.5 | fig|195103.10.peg.2184 or fig|195103.10.peg.1146 | -
rxn05360_c0: 4-methyl-3-oxo-hexanoyl-ACP:NADP+ oxidoreductase | NADPH + 4-methyl-3-oxo-hexanoyl-ACP + H+ -> NADP + 4-methyl-3-hydroxy-hexanoyl-ACP | cytosol_0 | 1.1.1.0 | unknown gene | -
rxn05361_c0: 4-methyl-3-hydroxy-hexanoyl-ACP hydro-lyase | 4-methyl-3-hydroxy-hexanoyl-ACP -> H2O + 4-methyl-trans-hex-2-enoyl-ACP | cytosol_0 | 4.2.1.0 | unknown gene | -
rxn05362_c0: 4-methyl-trans-hex-2-enoyl-ACP:NADP+ oxidoreductase (A-specific) | NADPH + H+ + 4-methyl-trans-hex-2-enoyl-ACP -> 4-methyl-hexanoyl-ACP + NADP | cytosol_0 | 1.3.1.0 | unknown gene | -
rxn05363_c0: 4-methyl-hexanoyl-ACP:malonyl-[acyl-carrier-protein] C-acyltransferase (decarboxylating) | Malonyl-acyl-carrierprotein- + 4-methyl-hexanoyl-ACP -> CO2 + ACP + 6-methyl-3-oxo-octanoyl-ACP | cytosol_0 | 2.3.1.0 | fig|195103.10.peg.1280 and fig|195103.10.peg.1283 | -
rxn05364_c0: 6-methyl-3-oxo-octanoyl-ACP:NADP+ oxidoreductase | 6-methyl-3-oxo-octanoyl-ACP + NADPH + H+ -> NADP + 6-methyl-3-hydroxy-octanoyl-ACP | cytosol_0 | 1.1.1.0 | unknown gene | -
rxn05365_c0: 6-methyl-3-hydroxy-octanoyl-ACP hydro-lyase | 6-methyl-3-hydroxy-octanoyl-ACP -> 6-methyl-trans-oct-2-enoyl-ACP + H2O | cytosol_0 | 4.2.1.0 | unknown gene | -
rxn05366_c0: 6-methyl-trans-oct-2-enoyl-ACP:NADP+ oxidoreductase (A-specific) | 6-methyl-trans-oct-2-enoyl-ACP + H+ + NADPH -> 6-methyl-octanoyl-ACP + NADP | cytosol_0 | 1.3.1.0 | unknown gene | -
rxn05367_c0: 6-methyl-octanoyl-ACP:malonyl-[acyl-carrier-protein] C-acyltransferase (decarboxylating) | Malonyl-acyl-carrierprotein- + 6-methyl-octanoyl-ACP -> CO2 + ACP + 8-methyl-3-oxo-decanoyl-ACP | cytosol_0 | 2.3.1.0 | fig|195103.10.peg.1283 and fig|195103.10.peg.1280 | -
rxn05368_c0: 8-methyl-3-oxo-decanoyl-ACP:NADP+ oxidoreductase | 8-methyl-3-oxo-decanoyl-ACP + NADPH + H+ -> NADP + 8-methyl-3-hydroxy-decanoyl-ACP | cytosol_0 | 1.1.1.0 | unknown gene | -
rxn05369_c0: 8-methyl-3-hydroxy-decanoyl-ACP hydro-lyase | 8-methyl-3-hydroxy-decanoyl-ACP -> H2O + 8-methyl-trans-dec-2-enoyl-ACP | cytosol_0 | 4.2.1.0 | unknown gene | -
rxn05370_c0: 8-methyl-trans-dec-2-enoyl-ACP:NADP+ oxidoreductase (A-specific) | NADPH + 8-methyl-trans-dec-2-enoyl-ACP + H+ -> NADP + 8-methyl-decanoyl-ACP | cytosol_0 | 1.3.1.0 | unknown gene | -
rxn05371_c0: 8-methyl-decanoyl-ACP:malonyl-[acyl-carrier-protein] C-acyltransferase (decarboxylating) | Malonyl-acyl-carrierprotein- + 8-methyl-decanoyl-ACP -> CO2 + ACP + 10-methyl-3-oxo-dodecanoyl-ACP | cytosol_0 | 2.3.1.0 | fig|195103.10.peg.1283 and fig|195103.10.peg.1280 | -
rxn05372_c0: 10-methyl-3-oxo-dodecanoyl-ACP:NADP+ oxidoreductase | H+ + NADPH + 10-methyl-3-oxo-dodecanoyl-ACP -> 10-methyl-3-hydroxy-dodecanoyl-ACP + NADP | cytosol_0 | 1.1.1.0 | unknown gene | -
rxn05373_c0: 10-methyl-3-hydroxy-dodecanoyl-ACP hydro-lyase | 10-methyl-3-hydroxy-dodecanoyl-ACP -> H2O + 10-methyl-trans-dodec-2-enoyl-ACP | cytosol_0 | 4.2.1.0 | unknown gene | -
rxn05374_c0: 10-methyl-trans-dodec-2-enoyl-ACP:NADP+ oxidoreductase (A-specific) | H+ + NADPH + 10-methyl-trans-dodec-2-enoyl-ACP -> 10-methyl-dodecanoyl-ACP + NADP | cytosol_0 | 1.3.1.0 | unknown gene | -
rxn05375_c0: 10-methyl-dodecanoyl-ACP:malonyl-[acyl-carrier-protein] C-acyltransferase (decarboxylating) | Malonyl-acyl-carrierprotein- + 10-methyl-dodecanoyl-ACP -> CO2 + ACP + 12-methyl-3-oxo-tetra-decanoyl-ACP | cytosol_0 | 2.3.1.0 | fig|195103.10.peg.1280 and fig|195103.10.peg.1283 | -
rxn05376_c0: 12-methyl-3-oxo-tetra-decanoyl-ACP:NADP+ oxidoreductase | NADPH + 12-methyl-3-oxo-tetra-decanoyl-ACP + H+ -> NADP + 12-methyl-3-hydroxy-tetra-decanoyl-ACP | cytosol_0 | 1.1.1.0 | unknown gene | -
rxn05377_c0: 12-methyl-3-hydroxy-tetra-decanoyl-ACP hydro-lyase | 12-methyl-3-hydroxy-tetra-decanoyl-ACP -> H2O + 12-methyl-trans-tetra-dec-2-enoyl-ACP | cytosol_0 | 4.2.1.0 | unknown gene | -
rxn05378_c0: 12-methyl-trans-tetra-dec-2-enoyl-ACP:NADP+ oxidoreductase (A-specific) | 12-methyl-trans-tetra-dec-2-enoyl-ACP + NADPH + H+ -> NADP + 12-methyl-tetra-decanoyl-ACP | cytosol_0 | 1.3.1.0 | unknown gene | -
rxn05379_c0: 12-methyl-tetra-decanoyl-ACP:malonyl-[acyl-carrier-protein] C-acyltransferase (decarboxylating) | Malonyl-acyl-carrierprotein- + 12-methyl-tetra-decanoyl-ACP -> CO2 + ACP + 14-methyl-3-oxo-hexa-decanoyl-ACP | cytosol_0 | 2.3.1.0 | fig|195103.10.peg.1283 and fig|195103.10.peg.1280 | -
rxn05380_c0: 14-methyl-3-oxo-hexa-decanoyl-ACP:NADP+ oxidoreductase | H+ + 14-methyl-3-oxo-hexa-decanoyl-ACP + NADPH -> NADP + 14-methyl-3-hydroxy-hexa-decanoyl-ACP | cytosol_0 | 1.1.1.0 | unknown gene | -
rxn05381_c0: 14-methyl-3-hydroxy-hexa-decanoyl-ACP hydro-lyase | 14-methyl-3-hydroxy-hexa-decanoyl-ACP -> H2O + 14-methyl-trans-hexa-dec-2-enoyl-ACP | cytosol_0 | 4.2.1.0 | unknown gene | -
rxn05382_c0: 14-methyl-trans-hexa-dec-2-enoyl-ACP:NADP+ oxidoreductase (A-specific) | NADPH + H+ + 14-methyl-trans-hexa-dec-2-enoyl-ACP -> 14-methyl-hexa-decanoyl-ACP + NADP | cytosol_0 | 1.3.1.0 | unknown gene | -
rxn13783_c0: DNA replication | -> DNA replication | cytosol_0 | - | fig|195103.10.peg.2005 and fig|195103.10.peg.2004 and fig|195103.10.peg.2 and fig|195103.10.peg.2653 and unknown genes and (fig|195103.10.peg.329 or fig|195103.10.peg.327) and fig|195103.10.peg.1900 and unknown genes and fig|195103.10.peg.43 and fig|195103.10.peg.1915 and fig|195103.10.peg.1943 and (fig|195103.10.peg.2106 or fig|195103.10.peg.264 or fig|195103.10.peg.2847 or fig|195103.10.peg.1543 or fig|195103.10.peg.1865) and fig|195103.10.peg.2239 and fig|195103.10.peg.2820 and fig|195103.10.peg.2445 and fig|195103.10.peg.7 and unknown gene and fig|195103.10.peg.2682 and fig|195103.10.peg.1 and fig|195103.10.peg.6 and unknown gene | -
rxn00771_c0: ATP:D-ribose-5-phosphate 1-phosphotransferase | ATP + H+ + ribose-5-phosphate <-> ADP + Ribose 1,5-bisphosphate | cytosol_0 | 2.7.1.18 | fig|195103.10.peg.2396 | -
rxn06488_c0: Deoxylimonate A-ring-lactonohydrolase | H2O + Deoxylimonate <-> H+ + Deoxylimononic acid D-ring-lactone | cytosol_0 | 3.1.1.46 | fig|195103.10.peg.2184 | -
rxn03463_c0: rxn03463 | CMP-N-acetylneuraminate + GT1a <-> CMP + H+ + GQ1 | cytosol_0 | 2.4.99.8 | fig|195103.10.peg.2019 | -
rxn00816_c0: Lactose galactohydrolase | H2O + LACT <-> D-Glucose + Galactose | cytosol_0 | 3.2.1.108, 3.2.1.23 | (fig|195103.10.peg.798 or fig|195103.10.peg.147 or fig|195103.10.peg.738 or fig|195103.10.peg.1177 or fig|195103.10.peg.1425) or (fig|195103.10.peg.798 or fig|195103.10.peg.147 or fig|195103.10.peg.738 or fig|195103.10.peg.1177 or fig|195103.10.peg.1425) | -
rxn00013_c0: D-Glucose-1-phosphate:D-glucose-1-phosphate 6-phosphotransferase | 2 H+ + 2 Glucose-1-phosphate <-> D-Glucose + D-glucose-1,6-biphosphate | cytosol_0 | 2.7.1.41 | fig|195103.10.peg.377 | -
rxn00223_c0: D glucose aldose ketose isomerase | D-Glucose <-> D-Fructose | cytosol_0 | 5.3.1.5 | fig|195103.10.peg.2452 | -
rxn12188_c0: rxn12188 | H2O + D-fructose-1-phosphate <-> Phosphate + D-Fructose | cytosol_0 | 3.1.3.-, 3.1.3.68 | fig|195103.10.peg.2761 | -
rxn08129_c0: Amylomaltase (maltohexaose) | Maltose + Maltohexaose <-> D-Glucose + Maltoheptaose | cytosol_0 | 2.4.1.25 | fig|195103.10.peg.2542 | -
rxn08943_c0: Maltodextrin phosphorylase (maltoheptaose) | Phosphate + Maltoheptaose <-> Glucose-1-phosphate + Maltohexaose | cytosol_0 | - | fig|195103.10.peg.2541 | -
rxn08941_c0: Maltodextrin phosphorylase (maltopentaose) | Phosphate + Maltopentaose <-> Glucose-1-phosphate + Maltotetraose | cytosol_0 | - | fig|195103.10.peg.2541 | -
rxn05740_c0: 1 4 alpha glucan branching enzyme | Phosphate + Glycogen <-> Glucose-1-phosphate + glycogen(n-1) | cytosol_0 | - | fig|195103.10.peg.2541 | -
rxn08942_c0: Maltodextrin phosphorylase (maltohexaose) | Phosphate + Maltohexaose <-> Glucose-1-phosphate + Maltopentaose | cytosol_0 | - | fig|195103.10.peg.2541 | -
rxn03462_c0: Gal beta1 3GalNAc beta1 4Gal beta1 4Glc beta1 1Cer galactohydrolase | H2O + GA1 <-> Galactose + GA2 | cytosol_0 | 3.2.1.23 | fig|195103.10.peg.1425 or fig|195103.10.peg.1177 or fig|195103.10.peg.738 or fig|195103.10.peg.147 or fig|195103.10.peg.798 | -
rxn05814_c0: ATP:nucleoside-phosphate phosphotransferase | ATP + Nucleoside phosphate <-> ADP + NDP | cytosol_0 | 2.7.4.4 | fig|195103.10.peg.1946 | -
rxn00953_c0: L-Serine hydro-lyase (adding homocysteine) | L-Serine + Homocysteine <-> H2O + Cystathionine | cytosol_0 | 4.2.1.22 | fig|195103.10.peg.157 or fig|195103.10.peg.157 | -
rxn08296_c0: diacylglycerol kinase (n-C14:1) | ATP + 1,2-Diacyl-sn-glycerol ditetradec-7-enoyl <-> ADP + 1,2-ditetradec-7-enoyl-sn-glycerol 3-phosphate | cytosol_0 | 2.7.1.107 | fig|195103.10.peg.2213 | -
rxn08308_c0: CDP-diacylglycerol synthetase (n-C14:1) | CTP + 1,2-ditetradec-7-enoyl-sn-glycerol 3-phosphate <-> PPi + H+ + CDP-1,2-ditetradec-7-enoylglycerol | cytosol_0 | 2.7.7.41 | fig|195103.10.peg.1893 | -
rxn09207_c0: Phosphatidylserine syntase (n-C14:1) | L-Serine + CDP-1,2-ditetradec-7-enoylglycerol -> CMP + 2 H+ + phosphatidylserine ditetradec-7-enoyl | cytosol_0 | 2.7.8.8 | fig|195103.10.peg.1486 | -
rxn09199_c0: Phosphatidylserine decarboxylase (n-C14:1) | 2 H+ + phosphatidylserine ditetradec-7-enoyl <-> CO2 + phosphatidylethanolamine ditetradec-7-enoyl | cytosol_0 | 4.1.1.65 | fig|195103.10.peg.26 | -
rxn05733_c0: O3 acetyl L serine thiosulfate 2 amino 2 carboxyethyltransferase reducing L cysteine forming | H2S2O3 + O-Acetyl-L-serine + trdrd -> Acetate + H+ + Sulfite + L-Cysteine + trdox | cytosol_0 | 2.5.1.47, 2.5.1.49 | fig|195103.10.peg.1479 | -
rxn05902_c0: sulphite reductase | 3 H2O + H2S + 3 Oxidizedferredoxin <-> 6 H+ + Sulfite + 3 Reducedferredoxin | cytosol_0 | 1.8.7.1 | fig|195103.10.peg.505 | -
rxn05938_c0: pyruvate ferredoxin oxidoreductase | CO2 + Acetyl-CoA + H+ + Reducedferredoxin <-> CoA + Pyruvate + Oxidizedferredoxin | cytosol_0 | 1.2.7.1 | fig|195103.10.peg.2257 | -
rxn03185_c0: rxn03185 | CMP-N-acetylneuraminate + GD1a <-> CMP + H+ + GT1b | cytosol_0 | 2.4.99.8 | fig|195103.10.peg.2019 | -
rxn02687_c0: rxn02687 | NAD + (R)-Mandelate <-> NADH + H+ + Benzoylformate | cytosol_0 | 1.1.1.379, 1.2.1.- | fig|195103.10.peg.2100 | -
rxn05413_c0: 4-methyl-pentanoyl-ACP:malonyl-[acyl-carrier-protein] C-acyltransferase (decarboxylating) | Malonyl-acyl-carrierprotein- + 4-methyl-pentanoyl-ACP -> CO2 + ACP + 6-methyl-3-oxo-heptanoyl-ACP | cytosol_0 | 2.3.1.0 | fig|195103.10.peg.1280 and fig|195103.10.peg.1283 | -
rxn08521_c0: reduced riboflavin NAD plus oxidoreductase | NADH + 2 H+ + Riboflavin <-> NAD + Reduced riboflavin | cytosol_0 | 1.5.1.30, 1.5.1.41 | fig|195103.10.peg.2022 | -
rxn10060_c0: NAD kinase (dTTP) | NAD + TTP <-> NADP + H+ + dTDP | cytosol_0 | 2.7.1.23 | fig|195103.10.peg.2016 | -
rxn12638_c0: methionyl aminopeptidase | H2O + gly-pro-L -> Glycine + L-Proline | cytosol_0 | - | (fig|195103.10.peg.1582 or fig|195103.10.peg.2587) or fig|195103.10.peg.2705 or fig|195103.10.peg.2560 or fig|195103.10.peg.2560 | -
rxn02268_c0: (S)-2-methylbutanoyl-CoA:oxygen 2,3-oxidoreductase | O2 + 2 2-Methylbutyryl-CoA -> 2 H2O + 2 Tiglyl-CoA | cytosol_0 | 1.3.99.2 | fig|195103.10.peg.81 | -
rxn08792_c0: lactate oxidation | L-Lactate + Ubiquinone-8 -> Pyruvate + Ubiquinol-8 | cytosol_0 | 1.1.2.3 | fig|195103.10.peg.87 | -
rxn05417_c0: 6-methyl-heptanoyl-ACP:malonyl-[acyl-carrier-protein] C-acyltransferase (decarboxylating) | Malonyl-acyl-carrierprotein- + 6-methyl-heptanoyl-ACP -> CO2 + ACP + 8-methyl-3-oxo-nonanoyl-ACP | cytosol_0 | 2.3.1.0 | fig|195103.10.peg.1283 and fig|195103.10.peg.1280 | -
rxn10256_c0: isopentadecanoyl-Diacylglycerol kinase | ATP + 1,2-Diisopentadecanoyl-sn-glycerol <-> ADP + 1,2-diisopentadecanoyl-sn-glycerol 3-phosphate | cytosol_0 | 2.7.1.107 | fig|195103.10.peg.2213 | -
rxn10223_c0: isopentadecanoyl-phosphatidate cytidylyltransferase | CTP + 1,2-diisopentadecanoyl-sn-glycerol 3-phosphate <-> PPi + H+ + CDP-1,2-diisopentadecanoylglycerol | cytosol_0 | 2.7.7.41 | fig|195103.10.peg.1893 | -
rxn10229_c0: isopentadecanoyl-CDPdiacylglycerol-serine O-phosphatidyltransferase | L-Serine + CDP-1,2-diisopentadecanoylglycerol -> CMP + 2 H+ + Diisopentadecanoylphosphatidylserine | cytosol_0 | 2.7.8.8 | fig|195103.10.peg.1486 | -
rxn10235_c0: isopentadecanoyl-phosphatidylserine decarboxylase | 2 H+ + Diisopentadecanoylphosphatidylserine <-> CO2 + Diisopentadecanoylphosphatidylethanolamine | cytosol_0 | 4.1.1.65 | fig|195103.10.peg.26 | -
rxn03848_c0: Biuret amidohydrolase | H2O + H+ + Biuret <-> CO2 + NH3 + Urea | cytosol_0 | 3.5.1.84 | fig|195103.10.peg.1830 or fig|195103.10.peg.1942 or fig|195103.10.peg.727 | -
rxn08300_c0: diacylglycerol kinase (n-C18:1) | ATP + 1,2-Diacyl-sn-glycerol dioctadec-11-enoyl <-> ADP + 1,2-dioctadec-11-enoyl-sn-glycerol 3-phosphate | cytosol_0 | 2.7.1.107 | fig|195103.10.peg.2213 | -
rxn08312_c0: CDP-diacylglycerol synthetase (n-C18:1) | CTP + 1,2-dioctadec-11-enoyl-sn-glycerol 3-phosphate <-> PPi + H+ + CDP-1,2-dioctadec-11-enoylglycerol | cytosol_0 | 2.7.7.41 | fig|195103.10.peg.1893 | -
rxn09211_c0: Phosphatidylserine syntase (n-C18:1) | L-Serine + CDP-1,2-dioctadec-11-enoylglycerol -> CMP + 2 H+ + phosphatidylserine dioctadec-11-enoyl | cytosol_0 | 2.7.8.8 | fig|195103.10.peg.1486 | -
rxn09203_c0: Phosphatidylserine decarboxylase (n-C18:1) | 2 H+ + phosphatidylserine dioctadec-11-enoyl <-> CO2 + phosphatidylethanolamine dioctadec-11-enoyl | cytosol_0 | 4.1.1.65 | fig|195103.10.peg.26 | -
rxn08297_c0: diacylglycerol kinase (n-C16:0) | ATP + 1,2-Diacyl-sn-glycerol dihexadecanoyl <-> ADP + 1,2-dihexadecanoyl-sn-glycerol 3-phosphate | cytosol_0 | 2.7.1.107 | fig|195103.10.peg.2213 | -
rxn08309_c0: CDP-diacylglycerol synthetase (n-C16:0) | CTP + 1,2-dihexadecanoyl-sn-glycerol 3-phosphate <-> PPi + H+ + CDP-1,2-dihexadecanoylglycerol | cytosol_0 | 2.7.7.41 | fig|195103.10.peg.1893 | -
rxn09208_c0: Phosphatidylserine syntase (n-C16:0) | L-Serine + CDP-1,2-dihexadecanoylglycerol -> CMP + 2 H+ + phosphatidylserine dihexadecanoyl | cytosol_0 | 2.7.8.8 | fig|195103.10.peg.1486 | -
rxn09200_c0: Phosphatidylserine decarboxylase (n-C16:0) | 2 H+ + phosphatidylserine dihexadecanoyl <-> CO2 + phosphatidylethanolamine dihexadecanoyl | cytosol_0 | 4.1.1.65 | fig|195103.10.peg.26 | -
rxn09562_c0: guanylate kinase (GMP:dATP) | H+ + dATP + GMP <-> GDP + dADP | cytosol_0 | - | fig|195103.10.peg.1946 | -
rxn03282_c0: rxn03282 | NAD + 5beta-Cholestane-3alpha,7alpha,26-triol <-> NADH + H+ + 3alpha,7alpha-Dihydroxy-5beta-cholestan-26-al | cytosol_0 | 1.1.1.1 | fig|195103.10.peg.430 or fig|195103.10.peg.2735 | -